One subsystem of blankName (QuantitativeBiology/ai-hackathon-humangem), a genome-scale metabolic model of Homo sapiens: 138 reactions and 107 genes.

- arachidonate + H+ + NADPH + O2 -> 7-HETE + H2O + NADP+ in the cytosol. MAR00931 (EC 1.14.14.1), encoded by CYP3A43 or CYP2D6 or CYP3A5 or CYP2C18 or CYP2E1 or CYP2J2 or CYP19A1 or CYP1B1 or CYP2C9 or CYP2C8 or CYP1A1 or CYP1A2 or CYP4B1 or CYP2U1 or CYP3A4 or CYP3A7 or CYP2C19 or CYP2S1 or CYP4F11 or CYP4Z1 or CYP4F12 or CYP4X1 or CYP4F8 or CYP2B6 or CYP2F1 or CYP2A13 or CYP2A7 or CYP2A6.
- arachidonate + H+ + NADPH + O2 -> 8-HETE + H2O + NADP+ in the cytosol. MAR00932 (EC 1.14.14.1), encoded by CYP3A43 or CYP2D6 or CYP3A5 or CYP2C18 or CYP2E1 or CYP2J2 or CYP19A1 or CYP1B1 or CYP2C9 or CYP2C8 or CYP1A1 or CYP1A2 or CYP4B1 or CYP2U1 or CYP3A4 or CYP3A7 or CYP2C19 or CYP2S1 or CYP4F11 or CYP4Z1 or CYP4F12 or CYP4X1 or CYP4F8 or CYP2B6 or CYP2F1 or CYP2A13 or CYP2A7 or CYP2A6.
- arachidonate + H+ + NADPH + O2 -> 9-HETE + H2O + NADP+ in the cytosol. MAR00933 (EC 1.14.14.1), encoded by CYP3A43 or CYP2D6 or CYP3A5 or CYP2C18 or CYP2E1 or CYP2J2 or CYP19A1 or CYP1B1 or CYP2C9 or CYP2C8 or CYP1A1 or CYP1A2 or CYP4B1 or CYP2U1 or CYP3A4 or CYP3A7 or CYP2C19 or CYP2S1 or CYP4F11 or CYP4Z1 or CYP4F12 or CYP4X1 or CYP4F8 or CYP2B6 or CYP2F1 or CYP2A13 or CYP2A7 or CYP2A6.
- arachidonate + H+ + NADPH + O2 -> 10-HETE + H2O + NADP+ in the cytosol. MAR00934 (EC 1.14.14.1, 1.14.15.3), encoded by CYP3A43 or CYP2D6 or CYP3A5 or CYP2C18 or CYP2E1 or CYP2J2 or CYP19A1 or CYP1B1 or CYP2C9 or CYP2C8 or CYP1A1 or CYP1A2 or CYP4B1 or CYP2U1 or CYP3A4 or CYP3A7 or CYP2C19 or CYP2S1 or CYP4F11 or CYP4Z1 or CYP4F12 or CYP4X1 or CYP4F8 or CYP2B6 or CYP2F1 or CYP2A13 or CYP2A7 or CYP2A6 or CYP4A22 or CYP4A11.
- arachidonate + H+ + NADPH + O2 -> 11-HETE + H2O + NADP+ in the cytosol. MAR00935 (EC 1.14.14.1), encoded by CYP3A43 or CYP2D6 or CYP3A5 or CYP2C18 or CYP2E1 or CYP2J2 or CYP19A1 or CYP1B1 or CYP2C9 or CYP2C8 or CYP1A1 or CYP1A2 or CYP4B1 or CYP2U1 or CYP3A4 or CYP3A7 or CYP2C19 or CYP2S1 or CYP4F11 or CYP4Z1 or CYP4F12 or CYP4X1 or CYP4F8 or CYP2B6 or CYP2F1 or CYP2A13 or CYP2A7 or CYP2A6.
- arachidonate + H+ + NADPH + O2 -> 13-HETE + H2O + NADP+ in the cytosol. MAR00936 (EC 1.14.14.1), encoded by CYP3A43 or CYP2D6 or CYP3A5 or CYP2C18 or CYP2E1 or CYP2J2 or CYP19A1 or CYP1B1 or CYP2C9 or CYP2C8 or CYP1A1 or CYP1A2 or CYP4B1 or CYP2U1 or CYP3A4 or CYP3A7 or CYP2C19 or CYP2S1 or CYP4F11 or CYP4Z1 or CYP4F12 or CYP4X1 or CYP4F8 or CYP2B6 or CYP2F1 or CYP2A13 or CYP2A7 or CYP2A6.
- arachidonate + H+ + NADPH + O2 -> 16(R)-HETE + H2O + NADP+ in the cytosol. MAR00937 (EC 1.14.14.1), encoded by CYP3A43 or CYP2D6 or CYP3A5 or CYP2C18 or CYP2E1 or CYP2J2 or CYP19A1 or CYP1B1 or CYP2C9 or CYP2C8 or CYP1A1 or CYP1A2 or CYP4B1 or CYP2U1 or CYP3A4 or CYP3A7 or CYP2C19 or CYP2S1 or CYP4F11 or CYP4Z1 or CYP4F12 or CYP4X1 or CYP4F8 or CYP2B6 or CYP2F1 or CYP2A13 or CYP2A7 or CYP2A6.
- arachidonate + H+ + NADPH + O2 -> 17-HETE + H2O + NADP+ in the cytosol. MAR00938 (EC 1.14.14.1), encoded by CYP3A43 or CYP2D6 or CYP3A5 or CYP2C18 or CYP2E1 or CYP2J2 or CYP19A1 or CYP1B1 or CYP2C9 or CYP2C8 or CYP1A1 or CYP1A2 or CYP4B1 or CYP2U1 or CYP3A4 or CYP3A7 or CYP2C19 or CYP2S1 or CYP4F11 or CYP4Z1 or CYP4F12 or CYP4X1 or CYP4F8 or CYP2B6 or CYP2F1 or CYP2A13 or CYP2A7 or CYP2A6.
- arachidonate + H+ + NADPH + O2 -> 18-HETE + H2O + NADP+ in the cytosol. MAR00939 (EC 1.14.14.1), encoded by CYP3A43 or CYP2D6 or CYP3A5 or CYP2C18 or CYP2E1 or CYP2J2 or CYP19A1 or CYP1B1 or CYP2C9 or CYP2C8 or CYP1A1 or CYP1A2 or CYP4B1 or CYP2U1 or CYP3A4 or CYP3A7 or CYP2C19 or CYP2S1 or CYP4F11 or CYP4Z1 or CYP4F12 or CYP4X1 or CYP4F8 or CYP2B6 or CYP2F1 or CYP2A13 or CYP2A7 or CYP2A6.
- arachidonate + H+ + NADPH + O2 -> 19(S)-HETE + H2O + NADP+ in the cytosol. MAR00940 (EC 1.14.14.1), encoded by CYP3A43 or CYP2D6 or CYP3A5 or CYP2C18 or CYP2E1 or CYP2J2 or CYP19A1 or CYP1B1 or CYP2C9 or CYP2C8 or CYP1A1 or CYP1A2 or CYP4B1 or CYP2U1 or CYP3A4 or CYP3A7 or CYP2C19 or CYP2S1 or CYP4F11 or CYP4Z1 or CYP4F12 or CYP4X1 or CYP4F8 or CYP2B6 or CYP2F1 or CYP2A13 or CYP2A7 or CYP2A6.
- arachidonate + H+ + NADPH + O2 -> 5,6-EET + H2O + NADP+ in the cytosol. MAR00942 (EC 1.14.14.1), encoded by CYP3A43 or CYP2D6 or CYP3A5 or CYP2C18 or CYP2E1 or CYP2J2 or CYP19A1 or CYP1B1 or CYP2C9 or CYP2C8 or CYP1A1 or CYP1A2 or CYP4B1 or CYP2U1 or CYP3A4 or CYP3A7 or CYP2C19 or CYP2S1 or CYP4F11 or CYP4Z1 or CYP4F12 or CYP4X1 or CYP4F8 or CYP2B6 or CYP2F1 or CYP2A13 or CYP2A7 or CYP2A6.
- 5,6-EET + H2O -> 5,6-DHET in the cytosol. 5,6-EET hydrolase (EC 3.3.2.9, 3.3.2.10), encoded by EPHX2 or EPHX1.
- arachidonate + FADH2 + O2 -> 5,6-EET + FAD + H2O in the cytosol. MAR00943 (EC 1.14.14.1), encoded by CYP3A43 or CYP2D6 or CYP3A5 or CYP2C18 or CYP2E1 or CYP2J2 or CYP19A1 or CYP1B1 or CYP2C9 or CYP2C8 or CYP1A1 or CYP1A2 or CYP4B1 or CYP2U1 or CYP3A4 or CYP3A7 or CYP2C19 or CYP2S1 or CYP4F11 or CYP4Z1 or CYP4F12 or CYP4X1 or CYP4F8 or CYP2B6 or CYP2F1 or CYP2A13 or CYP2A7 or CYP2A6. PMID 8651708.
- arachidonate + FADH2 + O2 -> 5,6-EET + FAD + H2O in the endoplasmic reticulum. MAR00944 (EC 1.14.14.1), encoded by CYP3A43 or CYP2D6 or CYP3A5 or CYP2C18 or CYP2E1 or CYP2J2 or CYP19A1 or CYP1B1 or CYP2C9 or CYP2C8 or CYP1A1 or CYP1A2 or CYP4B1 or CYP2U1 or CYP3A4 or CYP3A7 or CYP2C19 or CYP2S1 or CYP4F11 or CYP4Z1 or CYP4F12 or CYP4X1 or CYP4F8 or CYP2B6 or CYP2F1 or CYP2A13 or CYP2A7 or CYP2A6. PMID 8651708.
- arachidonate + H+ + NADPH + O2 -> 8,9-EET + H2O + NADP+ in the cytosol. MAR00946 (EC 1.14.14.1), encoded by CYP3A43 or CYP2D6 or CYP3A5 or CYP2C18 or CYP2E1 or CYP2J2 or CYP19A1 or CYP1B1 or CYP2C9 or CYP2C8 or CYP1A1 or CYP1A2 or CYP4B1 or CYP2U1 or CYP3A4 or CYP3A7 or CYP2C19 or CYP2S1 or CYP4F11 or CYP4Z1 or CYP4F12 or CYP4X1 or CYP4F8 or CYP2B6 or CYP2F1 or CYP2A13 or CYP2A7 or CYP2A6.
- 8,9-EET + H2O -> 8,9-DHET in the cytosol. 8,9-EET hydrolase (EC 3.3.2.9, 3.3.2.10), encoded by EPHX2 or EPHX1.
- arachidonate + FADH2 + O2 -> 8,9-EET + FAD + H2O in the cytosol. MAR00947 (EC 1.14.14.1), encoded by CYP3A43 or CYP2D6 or CYP3A5 or CYP2C18 or CYP2E1 or CYP2J2 or CYP19A1 or CYP1B1 or CYP2C9 or CYP2C8 or CYP1A1 or CYP1A2 or CYP4B1 or CYP2U1 or CYP3A4 or CYP3A7 or CYP2C19 or CYP2S1 or CYP4F11 or CYP4Z1 or CYP4F12 or CYP4X1 or CYP4F8 or CYP2B6 or CYP2F1 or CYP2A13 or CYP2A7 or CYP2A6. PMID 8651708.
- arachidonate + FADH2 + O2 -> 8,9-EET + FAD + H2O in the endoplasmic reticulum. MAR00948 (EC 1.14.14.1), encoded by CYP3A43 or CYP2D6 or CYP3A5 or CYP2C18 or CYP2E1 or CYP2J2 or CYP19A1 or CYP1B1 or CYP2C9 or CYP2C8 or CYP1A1 or CYP1A2 or CYP4B1 or CYP2U1 or CYP3A4 or CYP3A7 or CYP2C19 or CYP2S1 or CYP4F11 or CYP4Z1 or CYP4F12 or CYP4X1 or CYP4F8 or CYP2B6 or CYP2F1 or CYP2A13 or CYP2A7 or CYP2A6. PMID 8651708.
- arachidonate + H+ + NADPH + O2 -> 11,12-EET + H2O + NADP+ in the cytosol. MAR00950 (EC 1.14.14.1), encoded by CYP3A43 or CYP2D6 or CYP3A5 or CYP2C18 or CYP2E1 or CYP2J2 or CYP19A1 or CYP1B1 or CYP2C9 or CYP2C8 or CYP1A1 or CYP1A2 or CYP4B1 or CYP2U1 or CYP3A4 or CYP3A7 or CYP2C19 or CYP2S1 or CYP4F11 or CYP4Z1 or CYP4F12 or CYP4X1 or CYP4F8 or CYP2B6 or CYP2F1 or CYP2A13 or CYP2A7 or CYP2A6.
- 11,12-EET + H2O -> 11,12-DHET in the cytosol. 11,12-EET hydrolase (EC 3.3.2.9, 3.3.2.10), encoded by EPHX2 or EPHX1.
- 11,12-EET + ATP + CoA + 2 H2O + NAD+ + O2 -> 9,10-epoxy-(6Z,12Z)-octadecadienoic acid + acetyl-CoA + AMP + H2O2 + NADH + PPi in the cytosol. MAR01065 (EC 1.1.1.35, 1.3.3.6, 2.3.1.154, 2.3.1.16, 3.1.2.2, 4.2.1.17, 5.1.99.4, 6.2.1.-), encoded by ACAA1 or HSD17B10 or HADHA or ACOX3 or ACOT7 or ACOT8 or ACOT2 or ECHS1 or SLC27A1 or HSD17B4 or BAAT or HADHB or HADH or SLC27A2 or SLC27A3 or AASDH or ACOX1 or ACSF2 or SLC27A4 or ACAA2 or ACSF3 or ACOT4 or ACOT1 or AMACR.
- 9,10-epoxy-(6Z,12Z)-octadecadienoic acid + ATP + CoA + 2 H2O + NAD+ + O2 -> 7,8-epoxy-(4Z,10Z)-hexadecadienoic acid + acetyl-CoA + AMP + 2 H+ + H2O2 + NADH + PPi in the cytosol. MAR01066 (EC 1.1.1.35, 1.3.3.6, 2.3.1.154, 2.3.1.16, 3.1.2.2, 4.2.1.17, 5.1.99.4, 6.2.1.-), encoded by ACAA1 or HSD17B10 or HADHA or ACOX3 or ACOT7 or ACOT8 or ACOT2 or ECHS1 or SLC27A1 or HSD17B4 or BAAT or HADHB or HADH or SLC27A2 or SLC27A3 or AASDH or ACOX1 or ACSF2 or SLC27A4 or ACAA2 or ACSF3 or ACOT4 or ACOT1 or AMACR.
- 7,8-epoxy-(4Z,10Z)-hexadecadienoic acid + ATP + CoA + 2 H2O + NAD+ + O2 -> 5,6-epoxy-(8Z)-tetradecenoic acid + acetyl-CoA + AMP + H2O2 + NADH + PPi in the cytosol. MAR01067 (EC 1.1.1.35, 1.3.3.6, 2.3.1.154, 2.3.1.16, 3.1.2.2, 4.2.1.17, 5.1.99.4, 6.2.1.-), encoded by ACAA1 or HSD17B10 or HADHA or ACOX3 or ACOT7 or ACOT8 or ACOT2 or ECHS1 or SLC27A1 or HSD17B4 or BAAT or HADHB or HADH or SLC27A2 or SLC27A3 or AASDH or ACOX1 or ACSF2 or SLC27A4 or ACAA2 or ACSF3 or ACOT4 or ACOT1 or AMACR.
- arachidonate + FADH2 + O2 -> 11,12-EET + FAD + H2O in the cytosol. MAR00951 (EC 1.14.14.1), encoded by CYP3A43 or CYP2D6 or CYP3A5 or CYP2C18 or CYP2E1 or CYP2J2 or CYP19A1 or CYP1B1 or CYP2C9 or CYP2C8 or CYP1A1 or CYP1A2 or CYP4B1 or CYP2U1 or CYP3A4 or CYP3A7 or CYP2C19 or CYP2S1 or CYP4F11 or CYP4Z1 or CYP4F12 or CYP4X1 or CYP4F8 or CYP2B6 or CYP2F1 or CYP2A13 or CYP2A7 or CYP2A6. PMID 8651708.
- arachidonate + H+ + NADPH + O2 -> 14,15-EET + H2O + NADP+ in the cytosol. MAR00954 (EC 1.14.14.1), encoded by CYP3A43 or CYP2D6 or CYP3A5 or CYP2C18 or CYP2E1 or CYP2J2 or CYP19A1 or CYP1B1 or CYP2C9 or CYP2C8 or CYP1A1 or CYP1A2 or CYP4B1 or CYP2U1 or CYP3A4 or CYP3A7 or CYP2C19 or CYP2S1 or CYP4F11 or CYP4Z1 or CYP4F12 or CYP4X1 or CYP4F8 or CYP2B6 or CYP2F1 or CYP2A13 or CYP2A7 or CYP2A6.
- 14,15-EET + H2O -> 14,15-DHET in the cytosol. 14,15-EET hydrolase (EC 3.3.2.9, 3.3.2.10), encoded by EPHX2 or EPHX1.
- 14,15-EET + ATP + CoA + 2 H2O + NAD+ + O2 -> 12,13-epoxy-(6Z,9Z)-octadecadienoic acid + acetyl-CoA + AMP + H2O2 + NADH + PPi in the cytosol. MAR01068 (EC 1.1.1.35, 1.3.3.6, 2.3.1.154, 2.3.1.16, 3.1.2.2, 4.2.1.17, 5.1.99.4, 6.2.1.-), encoded by ACAA1 or HSD17B10 or HADHA or ACOX3 or ACOT7 or ACOT8 or ACOT2 or ECHS1 or SLC27A1 or HSD17B4 or BAAT or HADHB or HADH or SLC27A2 or SLC27A3 or AASDH or ACOX1 or ACSF2 or SLC27A4 or ACAA2 or ACSF3 or ACOT4 or ACOT1 or AMACR.
- 12,13-epoxy-(6Z,9Z)-octadecadienoic acid + ATP + CoA + 2 H2O + NAD+ + O2 -> 10,11-epoxy-(4Z,7Z)-hexadecadienoic acid + acetyl-CoA + AMP + 2 H+ + H2O2 + NADH + PPi in the cytosol. MAR01069 (EC 1.1.1.35, 1.3.3.6, 2.3.1.154, 2.3.1.16, 3.1.2.2, 4.2.1.17, 5.1.99.4, 6.2.1.-), encoded by ACAA1 or HSD17B10 or HADHA or ACOX3 or ACOT7 or ACOT8 or ACOT2 or ECHS1 or SLC27A1 or HSD17B4 or BAAT or HADHB or HADH or SLC27A2 or SLC27A3 or AASDH or ACOX1 or ACSF2 or SLC27A4 or ACAA2 or ACSF3 or ACOT4 or ACOT1 or AMACR.
- 10,11-epoxy-(4Z,7Z)-hexadecadienoic acid + ATP + CoA + H+ + 2 H2O + NAD+ + O2 -> 8,9-epoxy-(5Z)-tetradecenoic acid + acetyl-CoA + AMP + H2O2 + NADH + PPi in the cytosol. MAR01070 (EC 1.1.1.35, 1.3.3.6, 2.3.1.154, 2.3.1.16, 3.1.2.2, 4.2.1.17, 5.1.99.4, 6.2.1.-), encoded by ACAA1 or HSD17B10 or HADHA or ACOX3 or ACOT7 or ACOT8 or ACOT2 or ECHS1 or SLC27A1 or HSD17B4 or BAAT or HADHB or HADH or SLC27A2 or SLC27A3 or AASDH or ACOX1 or ACSF2 or SLC27A4 or ACAA2 or ACSF3 or ACOT4 or ACOT1 or AMACR.
- arachidonate + FADH2 + O2 -> 14,15-EET + FAD + H2O in the cytosol. MAR00955 (EC 1.14.14.1), encoded by CYP3A43 or CYP2D6 or CYP3A5 or CYP2C18 or CYP2E1 or CYP2J2 or CYP19A1 or CYP1B1 or CYP2C9 or CYP2C8 or CYP1A1 or CYP1A2 or CYP4B1 or CYP2U1 or CYP3A4 or CYP3A7 or CYP2C19 or CYP2S1 or CYP4F11 or CYP4Z1 or CYP4F12 or CYP4X1 or CYP4F8 or CYP2B6 or CYP2F1 or CYP2A13 or CYP2A7 or CYP2A6. PMID 8651708.
- arachidonate + FADH2 + O2 -> 14,15-EET + FAD + H2O in the endoplasmic reticulum. MAR00956 (EC 1.14.14.1), encoded by CYP3A43 or CYP2D6 or CYP3A5 or CYP2C18 or CYP2E1 or CYP2J2 or CYP19A1 or CYP1B1 or CYP2C9 or CYP2C8 or CYP1A1 or CYP1A2 or CYP4B1 or CYP2U1 or CYP3A4 or CYP3A7 or CYP2C19 or CYP2S1 or CYP4F11 or CYP4Z1 or CYP4F12 or CYP4X1 or CYP4F8 or CYP2B6 or CYP2F1 or CYP2A13 or CYP2A7 or CYP2A6. PMID 8651708.
- arachidonate + O2 -> 5(S)-HPETE in the cytosol. Arachidonate:oxygen 5-oxidoreductase (EC 1.13.11.34), encoded by ALOX5. PMID 3118366, 3164719, 3006030.
- 5(S)-HPETE -> H2O + leukotriene A4 in the cytosol. arachidonate:oxygen 5-oxidoreductase (EC 1.13.11.34), encoded by ALOX5. PMID 3164719, 3118366, 3006030.
- 5(S)-HPETE + 2 GSH -> 5(S)-HETE + GSSG + H2O in the cytosol. Glutathione: 5-HPETE oxidoreductase (EC 1.11.1.9), encoded by GPX7 or PRDX6 or GPX8 or GPX4 or GPX2 or GPX6 or GPX3 or GPX5 or GPX1.
- 5(S)-HETE + 2 H+ + O2 -> H2O + leukotriene B4 in the cytosol. MAR00961 (EC 1.13.11.31), encoded by ALOX12. PMID 1326548, 7929234.
- leukotriene B4 + NADP+ <-> 5-oxo-12-HETE + H+ + NADPH in the cytosol. Carbonyl Reductase (NADPH) (EC 1.1.1.184), encoded by CBR1 or CBR3. PMID 1326548, 7929234.
- 5-oxo-12-HETE <-> 5-oxo-6-trans-LTB4 in the cytosol. MAR00979, no gene assigned. PMID 1326548, 7929234.
- 5,12-DiHETE + NADP+ <-> 5-oxo-12-HETE + H+ + NADPH in the cytosol. MAR00980 (EC 1.1.1.184), encoded by DHRS4 or CBR1 or CBR3. PMID 7929234, 1326548.
- H+ + leukotriene B4 + NADPH + O2 -> 5,12,20-TriHETE + H2O + NADP+ in the cytosol. Leukotriene-B4 20-Monooxygenase (EC 1.14.13.30), no gene assigned. PMID 10224163, 2377602, 9837935.
- 5(S)-HETE + H+ + NADPH + O2 -> 20-hydroxy-5S-HETE + H2O + NADP+ in the cytosol. MAR00969 (EC 1.14.13.30), encoded by CYP4F11 or CYP4F22 or CYP4F2 or CYP4F8 or CYP4F3. PMID 7929234, 1326548.
- 5(S)-HETE + 2 H+ + O2 -> 5,15-DiHETE + H2O in the cytosol. MAR00971 (EC 1.13.11.34), encoded by ALOX5. PMID 1326548, 7929234.
- 5(S)-HETE + NADP+ <-> 5-oxo-ETE + H+ + NADPH in the cytosol. MAR00973 (EC 1.1.1.184), encoded by DHRS4 or CBR1 or CBR3. PMID 1326548, 7929234.
- 5-oxo-ETE + 2 H+ + O2 -> 5-oxo-12-HETE + H2O in the cytosol. MAR00976 (EC 1.13.11.31), encoded by ALOX12. PMID 7929234, 1326548.
- 2 5-oxo-ETE + O2 -> 2 5-oxo-12-HETE in the cytosol. Arachidonate 12-Lipoxygenase (EC 1.13.11.31), encoded by ALOX12. PMID 1326548, 7929234.
- 15(S)-HETE + GSSG + H2O <-> 15(S)-HPETE + 2 GSH in the cytosol. Glutathione: 15-HPETE oxidoreductase (EC 1.11.1.9), encoded by GPX7 or PRDX6 or GPX8 or GPX4 or GPX2 or GPX6 or GPX3 or GPX5 or GPX1.
- 15(S)-HPETE <-> 15H-11,12-EETA in the cytosol. MAR00991 (EC 1.14.14.1), encoded by CYP3A43 or CYP2D6 or CYP3A5 or CYP2C18 or CYP2E1 or CYP2J2 or CYP19A1 or CYP1B1 or CYP2C9 or CYP2C8 or CYP1A1 or CYP1A2 or CYP4B1 or CYP2U1 or CYP3A4 or CYP3A7 or CYP2C19 or CYP2S1 or CYP4F11 or CYP4Z1 or CYP4F12 or CYP4X1 or CYP4F8 or CYP2B6 or CYP2F1 or CYP2A13 or CYP2A7 or CYP2A6.
- 11,12,15-THETA <-> 15H-11,12-EETA + H2O in the cytosol. MAR00992 (EC 1.14.14.1), encoded by CYP3A43 or CYP2D6 or CYP3A5 or CYP2C18 or CYP2E1 or CYP2J2 or CYP19A1 or CYP1B1 or CYP2C9 or CYP2C8 or CYP1A1 or CYP1A2 or CYP4B1 or CYP2U1 or CYP3A4 or CYP3A7 or CYP2C19 or CYP2S1 or CYP4F11 or CYP4Z1 or CYP4F12 or CYP4X1 or CYP4F8 or CYP2B6 or CYP2F1 or CYP2A13 or CYP2A7 or CYP2A6.
- 11h-14,15-EETA <-> 15(S)-HPETE in the cytosol. MAR00993 (EC 1.14.14.1), encoded by CYP3A43 or CYP2D6 or CYP3A5 or CYP2C18 or CYP2E1 or CYP2J2 or CYP19A1 or CYP1B1 or CYP2C9 or CYP2C8 or CYP1A1 or CYP1A2 or CYP4B1 or CYP2U1 or CYP3A4 or CYP3A7 or CYP2C19 or CYP2S1 or CYP4F11 or CYP4Z1 or CYP4F12 or CYP4X1 or CYP4F8 or CYP2B6 or CYP2F1 or CYP2A13 or CYP2A7 or CYP2A6.
- 14,15-DiHETE <-> 15(S)-HPETE in the cytosol. MAR01010 (EC 1.13.11.31), encoded by ALOX12. PMID 10224163.
- 15(S)-HPETE + O2 -> 5,6-epoxytetraene + H2O2 in the cytosol. MAR01015 (EC 1.13.11.34), encoded by ALOX5. PMID 9870464, 11323741.
- 5,6-epoxytetraene + H2O <-> lipoxin B4 in the cytosol. MAR01020 (EC 3.3.2.9, 3.3.2.10), encoded by EPHX2 or EPHX1. PMID 11323741, 9870464.
- 5,6-epoxytetraene + H2O <-> lipoxin A4 in the cytosol. MAR01025 (EC 3.3.2.9, 3.3.2.10), encoded by EPHX2 or EPHX1. PMID 9870464, 11323741.
- 12(S)-HPETE + 2 GSH -> 12(S)-HETE + GSSG + H2O in the cytosol. MAR01037 (EC 1.13.11.31), encoded by ALOX12.
- 12(S)-HETE + NADP+ -> 12-oxoETE + H+ + NADPH in the cytosol. MAR01040, no gene assigned.
- 12(S)-HETE + H+ + NADPH + O2 -> 12,20-diHETE + H2O + NADP+ in the cytosol. MAR01071 (EC 1.14.13.30), encoded by CYP4F11 or CYP4F22 or CYP4F2 or CYP4F8 or CYP4F3. PMID 3040745.
- 12(S)-HETE + 2 H+ + O2 -> 11,12-dihydroxy-(5E,7E,9E,14Z)-eicosatetraenoate + H2O in the cytosol. MAR01073 (EC 1.13.11.31), encoded by ALOX12.
- 12(S)-HETE + H+ + NADH <-> 12-hetre + NAD+ in the cytosol. MAR01074 (EC 1.3.1.-), encoded by PTGR1 or HSD17B12 or TECRL.
- 12(S)-HETE + 2 H+ + O2 -> H2O + leukotriene B4 in the cytosol. MAR01075 (EC 1.13.11.34), encoded by ALOX5. PMID 9837935, 2377602, 10224163.
- GSH + hepoxilin A3 <-> hepoxilin A3-c in the cytosol. MAR01050 (EC 2.5.1.18), encoded by MGST1 or GSTO2 or GSTP1 or MGST2 or GSTZ1 or GSTT2B or GSTM1 or GSTM5 or GSTM3 or MGST3 or PTGES or GSTO1 or HPGDS or GSTM4 or GSTA4 or GSTA3 or GSTA5 or GSTK1 or GSTM2 or GSTA1 or GSTA2. PMID 9755286.
- 8(S)-HPETE + 2 GSH -> 8(S)-HETE + GSSG + H2O in the cytosol. MAR01063 (EC 1.13.11.31), encoded by ALOX12.
- 5(S)-HPETE + 2 GSH -> 5(S)-HETE + GSSG + H2O in the mitochondria. Glutathione: 5-HPETE oxidoreductase (EC 1.11.1.9), encoded by GPX7 or PRDX6 or GPX8 or GPX4 or GPX2 or GPX6 or GPX3 or GPX5 or GPX1.
- 5(S)-HETE + 2 H+ + O2 -> H2O + leukotriene B4 in the mitochondria. MAR00964 (EC 1.13.11.31), encoded by ALOX12. PMID 1326548, 7929234.
- leukotriene B4 + NADP+ <-> H+ + NADPH + 5-oxo-12-HETE in the mitochondria. Carbonyl Reductase (NADPH) (EC 1.1.1.184), encoded by DHRS4. PMID 1326548, 7929234.
- 5(S)-HETE + NADP+ <-> H+ + NADPH + 5-oxo-ETE in the mitochondria. Carbonyl Reductase (NADPH) (EC 1.1.1.184), encoded by DHRS4. PMID 1326548, 7929234.
- O2 + 2 5-oxo-ETE -> 2 5-oxo-12-HETE in the mitochondria. Arachidonate 12-Lipoxygenase (EC 1.13.11.31), no gene assigned. PMID 1326548, 7929234.
- 5(S)-HETE + 2 H+ + O2 -> H2O + leukotriene B4 in the endoplasmic reticulum. MAR00967 (EC 1.13.11.31), encoded by ALOX12. PMID 1326548, 7929234.
- H+ + leukotriene B4 + NADPH + O2 -> H2O + NADP+ + 5,12,20-TriHETE in the endoplasmic reticulum. Leukotriene-B4 20-Monooxygenase (EC 1.14.13.30), encoded by CYP4F22 or CYP4F2 or CYP4F3. PMID 10224163, 2377602, 9837935.
- 5,12-DiHETE + H+ + NADPH + O2 -> 5,12,20-TriHETE + H2O + NADP+ in the cytosol. MAR00981 (EC 1.14.13.30), encoded by CYP4F11 or CYP4F22 or CYP4F2 or CYP4F8 or CYP4F3. PMID 9837935, 2377602, 10224163.
- arachidonate + O2 -> 15(S)-HPETE in the cytosol. arachidonate:oxygen 15-oxidoreductase (EC 1.13.11.33), encoded by ALOX15 or ALOX15B.
- arachidonate + O2 -> 15(S)-HPETE in the nucleus. arachidonate:oxygen 15-oxidoreductase (EC 1.13.11.33), encoded by ALOX15 or ALOX15B.
- 14,15-DiHETE <-> 15(S)-HPETE in the nucleus. MAR01011 (EC 1.13.11.31), encoded by ALOX12. PMID 10224163.
- 15(S)-HPETE + O2 -> 5,6-epoxytetraene + H2O2 in the nucleus. MAR01016 (EC 1.13.11.34), encoded by ALOX5. PMID 9870464, 11323741.
- 5,6-epoxytetraene + H2O <-> lipoxin B4 in the nucleus. MAR01021 (EC 3.3.2.9, 3.3.2.10), encoded by EPHX2 or EPHX1. PMID 11323741, 9870464.
- 5,6-epoxytetraene + H2O <-> lipoxin A4 in the nucleus. MAR01026 (EC 3.3.2.9, 3.3.2.10), encoded by EPHX2 or EPHX1. PMID 9870464, 11323741.
- arachidonate + O2 -> 15(S)-HPETE in the endoplasmic reticulum. arachidonate:oxygen 15-oxidoreductase (EC 1.13.11.33), encoded by ALOX15 or ALOX15B.
- 15(S)-HPETE + O2 -> 5,6-epoxytetraene + H2O2 in the endoplasmic reticulum. MAR01017 (EC 1.13.11.34), encoded by ALOX5. PMID 9870464, 11323741.
- 5,6-epoxytetraene + H2O <-> lipoxin B4 in the endoplasmic reticulum. MAR01022 (EC 3.3.2.9, 3.3.2.10), encoded by EPHX2 or EPHX1. PMID 11323741, 9870464.
- 5,6-epoxytetraene + H2O <-> lipoxin A4 in the endoplasmic reticulum. MAR01027 (EC 3.3.2.9, 3.3.2.10), encoded by EPHX2 or EPHX1. PMID 9870464, 11323741.
- 15(S)-HETE + NADP+ -> 15-oxoETE + H+ + NADPH in the cytosol. (15S)-15-Hydroxy-5,8,11-cis-13-trans-icosatetraenoate:NADP+ 15-oxidoreductase (EC 1.1.1.232), no gene assigned.
- 15(S)-HETE + NAD+ -> 15-oxoETE + H+ + NADH in the cytosol. (15S)-15-Hydroxy-5,8,11-cis-13-trans-icosatetraenoate:NAD+ 15-oxidoreductase (EC 1.1.1.232), no gene assigned.
- 11,14,15-THETA <-> 11h-14,15-EETA + H2O in the cytosol. MAR00994 (EC 1.14.14.1), encoded by CYP3A43 or CYP2D6 or CYP3A5 or CYP2C18 or CYP2E1 or CYP2J2 or CYP19A1 or CYP1B1 or CYP2C9 or CYP2C8 or CYP1A1 or CYP1A2 or CYP4B1 or CYP2U1 or CYP3A4 or CYP3A7 or CYP2C19 or CYP2S1 or CYP4F11 or CYP4Z1 or CYP4F12 or CYP4X1 or CYP4F8 or CYP2B6 or CYP2F1 or CYP2A13 or CYP2A7 or CYP2A6.
- arachidonate + H+ + NADPH + O2 -> 15(R)-HETE + H2O + NADP+ in the cytosol. MAR00995 (EC 1.14.99.1), encoded by PTGS2 or PTGS1.
- 15(R)-HETE + O2 -> (5S,6S)-epoxy-(15R)-hydroxy-ETE + H2O in the cytosol. MAR00998 (EC 1.13.11.34), encoded by ALOX5. PMID 11323741, 11323741, 9870464.
- (5S,6S)-epoxy-(15R)-hydroxy-ETE + H2O <-> 15-epi-lipoxin A4 in the cytosol. MAR01002 (EC 3.3.2.9, 3.3.2.10), encoded by EPHX2 or EPHX1. PMID 11323741, 9870464, 11323741.
- (5S,6S)-epoxy-(15R)-hydroxy-ETE + H2O <-> 15-epi-lipoxin B4 in the cytosol. MAR01006 (EC 3.3.2.9, 3.3.2.10), encoded by EPHX2 or EPHX1. PMID 11323741, 11323741, 9870464.
- arachidonate + H+ + NADPH + O2 -> 15(R)-HETE + H2O + NADP+ in the endoplasmic reticulum. MAR00997 (EC 1.14.99.1), encoded by PTGS2 or PTGS1.
- 15(R)-HETE + O2 -> (5S,6S)-epoxy-(15R)-hydroxy-ETE + H2O in the endoplasmic reticulum. MAR01000 (EC 1.13.11.34), encoded by ALOX5. PMID 11323741, 11323741, 9870464.
- (5S,6S)-epoxy-(15R)-hydroxy-ETE + H2O <-> 15-epi-lipoxin A4 in the endoplasmic reticulum. MAR01004 (EC 3.3.2.9, 3.3.2.10), encoded by EPHX2 or EPHX1. PMID 11323741, 9870464, 11323741.
- (5S,6S)-epoxy-(15R)-hydroxy-ETE + H2O <-> 15-epi-lipoxin B4 in the endoplasmic reticulum. MAR01008 (EC 3.3.2.9, 3.3.2.10), encoded by EPHX2 or EPHX1. PMID 11323741, 11323741, 9870464.
- 14,15-DiHETE + 2 H+ + O2 -> H2O + lipoxin B4 in the cytosol. MAR01013 (EC 1.13.11.34), encoded by ALOX5. PMID 9870464, 11323741.
- 14,15-DiHETE + 2 H+ + O2 -> H2O + lipoxin B4 in the nucleus. MAR01014 (EC 1.13.11.34), encoded by ALOX5. PMID 9870464, 11323741.
- arachidonate + O2 -> 12(S)-HPETE in the cytosol. arachidonate:oxygen 12-oxidoreductase (EC 1.13.11.31), encoded by ALOX12.
- 12(S)-HPETE <-> hepoxilin B3 in the cytosol. 12-HPETE hydroxymutase (EC 5.4.4.-), no gene assigned.
- H2O + hepoxilin B3 <-> trioxilin B3 in the cytosol. Hepoxilin B3 hydrolase, no gene assigned.
- 12(S)-HPETE <-> hepoxilin A3 in the cytosol. 12-HPETE hydroxymutase (EC 1.11.1.9), encoded by GPX7 or PRDX6 or GPX8 or GPX4 or GPX2 or GPX6 or GPX3 or GPX5 or GPX1. PMID 9837935, 3942774, 2377602, 10224163.
- H2O + hepoxilin A3 <-> trioxilin A3 in the cytosol. MAR01055 (EC 3.3.2.9, 3.3.2.10), encoded by EPHX2 or EPHX1. PMID 3942774.
- H+ + hepoxilin A3 + NADPH + O2 -> 20-OH-hepoxilin A3 + H2O + NADP+ in the cytosol. MAR01059 (EC 1.14.13.30), encoded by CYP4F11 or CYP4F22 or CYP4F2 or CYP4F8 or CYP4F3. PMID 9837935, 2377602, 10224163.
- arachidonate + O2 -> 12(S)-HPETE in the extracellular. arachidonate:oxygen 12-oxidoreductase (EC 1.13.11.31), encoded by ALOX12.
- 12(S)-HPETE <-> hepoxilin A3 in the extracellular. 12-HPETE hydroxymutase (EC 1.11.1.9), encoded by GPX7 or PRDX6 or GPX8 or GPX4 or GPX2 or GPX6 or GPX3 or GPX5 or GPX1. PMID 9837935, 3942774, 2377602, 10224163.
- arachidonate + O2 -> 12(S)-HPETE in the endoplasmic reticulum. arachidonate:oxygen 12-oxidoreductase (EC 1.13.11.31), encoded by ALOX12.
- 12(S)-HPETE + 2 GSH -> 12(S)-HETE + GSSG + H2O in the endoplasmic reticulum. MAR01039 (EC 1.13.11.31), encoded by ALOX12.
- 12(S)-HETE + H+ + NADPH + O2 -> 12,20-diHETE + H2O + NADP+ in the endoplasmic reticulum. MAR01072 (EC 1.14.13.30), encoded by CYP4F11 or CYP4F22 or CYP4F2 or CYP4F8 or CYP4F3. PMID 3040745.
- 12(S)-HETE + 2 H+ + O2 -> H2O + leukotriene B4 in the endoplasmic reticulum. MAR01077 (EC 1.13.11.34), encoded by ALOX5. PMID 9837935, 2377602, 10224163.
- 12(S)-HPETE <-> hepoxilin A3 in the endoplasmic reticulum. 12-HPETE hydroxymutase (EC 1.11.1.9), encoded by GPX7 or PRDX6 or GPX8 or GPX4 or GPX2 or GPX6 or GPX3 or GPX5 or GPX1. PMID 9837935, 3942774, 2377602, 10224163.
- GSH + hepoxilin A3 <-> hepoxilin A3-c in the endoplasmic reticulum. MAR01053 (EC 2.5.1.18), encoded by MGST1 or GSTO2 or GSTP1 or MGST2 or GSTZ1 or GSTT2B or GSTM1 or GSTM5 or GSTM3 or MGST3 or PTGES or GSTO1 or HPGDS or GSTM4 or GSTA4 or GSTA3 or GSTA5 or GSTK1 or GSTM2 or GSTA1 or GSTA2. PMID 9755286.
- H2O + hepoxilin A3 <-> trioxilin A3 in the endoplasmic reticulum. MAR01057 (EC 3.3.2.9, 3.3.2.10), encoded by EPHX2 or EPHX1. PMID 3942774.
- H+ + hepoxilin A3 + NADPH + O2 -> 20-OH-hepoxilin A3 + H2O + NADP+ in the endoplasmic reticulum. MAR01061 (EC 1.14.13.30), encoded by CYP4F11 or CYP4F22 or CYP4F2 or CYP4F8 or CYP4F3. PMID 9837935, 2377602, 10224163.
- arachidonate + O2 -> 8(S)-HPETE in the cytosol. Arachidonate:oxygen 8-oxidoreductase (EC 1.13.11.31), encoded by ALOX12.
- arachidonate + O2 -> (11R)-HPETE in the cytosol. Arachidonate: oxygen 11-oxidoreductase (EC 1.13.11.31), encoded by ALOX12.
- arachidonate + glycerol + 5 H+ -> 2 H2O + noladin-ether in the cytosol. MAR01079 (EC 3.5.1.99), encoded by FAAH.
- arachidonyl-CoA + H2O -> arachidonate + CoA + H+ in the peroxisome. MAR03015 (EC 3.1.2.2, 3.1.2.22), encoded by ACOT7 or ACOT2 or PPT1 or BAAT or ACOT4 or ACOT1 or ACOT6 or PPT2 or EGFL8. PMID 10092594, 6151837.
- arachidonate + O2 -> 15(S)-HPETE in the peroxisome. arachidonate:oxygen 15-oxidoreductase (EC 1.13.11.33), encoded by ALOX15 or ALOX15B.
- 15(S)-HPETE + FAD -> 5,6-epoxytetraene + FADH2 in the peroxisome. MAR01018 (EC 1.13.11.34), encoded by ALOX5. PMID 9870464, 11323741.
- 5,6-epoxytetraene + H2O <-> lipoxin B4 in the peroxisome. MAR01023 (EC 3.3.2.9, 3.3.2.10), encoded by EPHX2 or EPHX1. PMID 11323741, 9870464.
- 5,6-epoxytetraene + H2O <-> lipoxin A4 in the peroxisome. MAR01028 (EC 3.3.2.9, 3.3.2.10), encoded by EPHX2 or EPHX1. PMID 9870464, 11323741.
- arachidonate + H+ + NADPH + O2 -> 15(R)-HETE + H2O + NADP+ in the peroxisome. MAR00996 (EC 1.14.99.1), encoded by PTGS2 or PTGS1.
- 15(R)-HETE + O2 -> (5S,6S)-epoxy-(15R)-hydroxy-ETE + H2O in the peroxisome. MAR00999 (EC 1.13.11.34), encoded by ALOX5. PMID 11323741, 11323741, 9870464.
- (5S,6S)-epoxy-(15R)-hydroxy-ETE + H2O <-> 15-epi-lipoxin A4 in the peroxisome. MAR01003 (EC 3.3.2.9, 3.3.2.10), encoded by EPHX2 or EPHX1. PMID 11323741, 9870464, 11323741.
- (5S,6S)-epoxy-(15R)-hydroxy-ETE + H2O <-> 15-epi-lipoxin B4 in the peroxisome. MAR01007 (EC 3.3.2.9, 3.3.2.10), encoded by EPHX2 or EPHX1. PMID 11323741, 11323741, 9870464.
- arachidonate + O2 -> 12(S)-HPETE in the peroxisome. arachidonate:oxygen 12-oxidoreductase (EC 1.13.11.31), encoded by ALOX12.
- 12(S)-HPETE <-> hepoxilin A3 in the peroxisome. 12-HPETE hydroxymutase (EC 1.11.1.9), encoded by GPX7 or PRDX6 or GPX8 or GPX4 or GPX2 or GPX6 or GPX3 or GPX5 or GPX1. PMID 9837935, 3942774, 2377602, 10224163.
- GSH + hepoxilin A3 <-> hepoxilin A3-c in the peroxisome. MAR01054 (EC 2.5.1.18), encoded by MGST1 or GSTO2 or GSTP1 or MGST2 or GSTZ1 or GSTT2B or GSTM1 or GSTM5 or GSTM3 or MGST3 or PTGES or GSTO1 or HPGDS or GSTM4 or GSTA4 or GSTA3 or GSTA5 or GSTK1 or GSTM2 or GSTA1 or GSTA2. PMID 9755286.
- H2O + hepoxilin A3 <-> trioxilin A3 in the peroxisome. MAR01058 (EC 3.3.2.9, 3.3.2.10), encoded by EPHX2 or EPHX1. PMID 3942774.
- O2 + 15(R)-HETE -> H2O + (5S,6S)-epoxy-(15R)-hydroxy-ETE in the nucleus. Arachidonate 5-Lipoxygenase (EC 1.13.11.34), encoded by ALOX5. PMID 11323741, 9870464.
- arachidonate + FADH2 + O2 -> FAD + H2O + 11,12-EET in the endoplasmic reticulum. Unspecific Monooxygenase (EC 1.14.14.1), encoded by CYP3A43 or CYP2D6 or CYP3A5 or CYP2C18 or CYP2E1 or CYP2J2 or CYP19A1 or CYP1B1 or CYP2C9 or CYP2C8 or CYP1A1 or CYP1A2 or CYP4B1 or CYP3A4 or CYP3A7 or CYP2S1 or CYP4F11 or CYP4Z1 or CYP4F12 or CYP4X1 or CYP4F8 or CYP2B6 or CYP2F1 or CYP2A13 or CYP2A7 or CYP2A6. PMID 8651708.
- 5(S)-HETE + H+ + NADPH + O2 -> H2O + NADP+ + 20-hydroxy-5S-HETE in the endoplasmic reticulum. Leukotriene-B4 20-Monooxygenase (EC 1.14.13.30), encoded by CYP4F22 or CYP4F2 or CYP4F3. PMID 1326548, 7929234.
- O2 + 2 5(S)-HETE -> 2 5,15-DiHETE in the nucleus. Arachidonate 5-Lipoxygenase (EC 1.13.11.34), encoded by ALOX5. PMID 1326548, 7929234.
- NADP+ + 5(S)-HETE <-> H+ + NADPH + 5-oxo-ETE in the peroxisome. Carbonyl Reductase (NADPH) (EC 1.1.1.184), encoded by DHRS4. PMID 1326548, 7929234.
- O2 + 2 5-oxo-ETE -> 2 5-oxo-12-HETE in the peroxisome. Arachidonate 12-Lipoxygenase (EC 1.13.11.31), no gene assigned. PMID 1326548, 7929234.
- leukotriene B4 + NADP+ <-> H+ + NADPH + 5-oxo-12-HETE in the peroxisome. Carbonyl Reductase (NADPH) (EC 1.1.1.184), encoded by DHRS4. PMID 1326548, 7929234.
- O2 + 2 12(S)-HETE -> 2 leukotriene B4 in the nucleus. Arachidonate 5-Lipoxygenase (EC 1.13.11.34), encoded by ALOX5. PMID 10224163, 2377602, 9837935.
- 12(S)-HPETE <-> hepoxilin A3 in the mitochondria. Glutathione Peroxidase (EC 1.11.1.9), encoded by GPX4 or GPX1. PMID 10224163, 2377602, 3942774, 9837935.
- GSH + hepoxilin A3 <-> hepoxilin A3-c in the mitochondria. Glutathione Transferase (EC 2.5.1.18), encoded by MGST1 or GSTZ1 or GSTK1. PMID 9755286.
- 12(S)-HPETE <-> hepoxilin A3 in the nucleus. Glutathione Peroxidase (EC 1.11.1.9), encoded by GPX4. PMID 10224163, 2377602, 3942774, 9837935.
- O2 + 2 5(S)-HETE -> 2 leukotriene B4 in the nucleus. Arachidonate 12-Lipoxygenase (EC 1.13.11.31), no gene assigned. PMID 1326548, 7929234.
- O2 + 2 5(S)-HETE -> 2 leukotriene B4 in the peroxisome. Arachidonate 12-Lipoxygenase (EC 1.13.11.31), no gene assigned. PMID 1326548, 7929234.
- 13,14-dihydro-15-oxo-prostaglandin E2 + NADP+ -> H+ + 15-oxoprostaglandin E2 + NADPH in the Golgi apparatus. MAR20018 (EC 1.3.1.48), encoded by PTGR3 or PTGR3.
- NADP+ + 13,14-dihydro-15-oxo-prostaglandin E2 -> H+ + NADPH + 15-oxoprostaglandin E2 in the nucleus. MAR20019 (EC 1.3.1.48), encoded by PTGR3 or PTGR3.

Genes: CYP3A43, CYP2D6, CYP3A5, CYP2C18, CYP2E1, CYP2J2, CYP19A1, CYP1B1, CYP2C9, CYP2C8, CYP1A1, CYP1A2, CYP4B1, CYP2U1, CYP3A4, CYP3A7, CYP2C19, CYP2S1, CYP4F11, CYP4Z1, CYP4F12, CYP4X1, CYP4F8, CYP2B6, CYP2F1, CYP2A13, CYP2A7, CYP2A6, CYP4A22, CYP4A11, EPHX2, EPHX1, ALOX5, GPX7, PRDX6, GPX8, GPX4, GPX2, GPX6, GPX3, GPX5, GPX1, ALOX12, CYP4F22, CYP4F2, CYP4F3, DHRS4, CBR1, CBR3, ALOX15, ALOX15B, PTGS2, PTGS1, MGST1, GSTO2, GSTP1, MGST2, GSTZ1, GSTT2B, GSTM1, GSTM5, GSTM3, MGST3, PTGES, GSTO1, HPGDS, GSTM4, GSTA4, GSTA3, GSTA5, GSTK1, GSTM2, GSTA1, GSTA2, ACAA1, HSD17B10, HADHA, ACOX3, ACOT7, ACOT8, ACOT2, ECHS1, SLC27A1, HSD17B4, BAAT, HADHB, HADH, SLC27A2, SLC27A3, AASDH, ACOX1, ACSF2, SLC27A4, ACAA2, ACSF3, ACOT4, ACOT1, AMACR, PTGR1, HSD17B12, TECRL, FAAH, PPT1, ACOT6, PPT2, EGFL8, PTGR3

Subsystem: Arachidonic acid metabolism